MGYG000311580.gff (ParkinsonLab/ChickenGIT_modeling): cyanide degradation
Organism: an organism or community that the file does not name
3 reactions.

reaction | equation | compartment | EC | gene rule | PMID
rxn02041_c0: Cysteine hydrogen-sulfide-lyase (adding HCN) | HCN + Cysteine ⇌ H+ + H2S + L-3-Cyanoalanine | cytosol | 4.4.1.9 | - | -
rxn02516_c0: L-cysteine hydrogen-sulfide-lyase (adding HCN) | L-Cysteine + HCN → H+ + H2S + L-3-Cyanoalanine | cytosol | 4.4.1.9 | - | -
rxn15370_c0: Cysteine hydrogen-sulfide-lyase (adding HCN) | HCN + D-Cysteine → H+ + H2S + L-3-Cyanoalanine | cytosol | 4.4.1.9 | - | -